One subsystem of AGORA2 Escherichia coli 96 0107, a genome-scale metabolic model of Escherichia coli 96 0107, version 2.01: 27 reactions and 36 genes.

1. 5-dehydro-D-gluconate reductase, EC 1.1.1.69
   5-Dehydro-D-gluconate + H+ + NADPH <-> D-gluconate + NADP+  (cytosol)

2. gluconokinase, EC 2.7.1.12
   ATP + D-gluconate -> 6-Phospho-D-gluconate + ADP + H+  (cytosol)
   Genes: (WP_000108330.1 or BD89_RS04515) or (BD89_RS04515 or WP_000108330.1)

3. 6-phosphogluconate dehydratase, EC 4.2.1.12
   6-Phospho-D-gluconate -> 2-Dehydro-3-deoxy-D-gluconate 6-phosphate + H2O  (cytosol)
   Genes: 1005415.3.2491_2.peg

4. 2-dehydro-3-deoxy-phosphogluconate aldolase, EC 4.1.2.14
   2-Dehydro-3-deoxy-D-gluconate 6-phosphate -> Glyceraldehyde 3-phosphate + Pyruvate  (cytosol)

5. 2-Deoxy-D-ribose-5-phosphate acetaldehyde-lyase, EC 4.1.2.4
   2-deoxy-D-ribose 5-phosphate(2-) <-> Acetaldehyde + Glyceraldehyde 3-phosphate  (cytosol)
   Genes: BD89_RS23400

6. Transaldolase, EC 2.2.1.2
   Glyceraldehyde 3-phosphate + Sedoheptulose 7-phosphate <-> D-Erythrose 4-phosphate + D-Fructose 6-phosphate  (cytosol)
   Genes: 1005415.3.227_41.peg or 1005415.3.3262_41.peg

7. Sedoheptulose 1,7-bisphosphate D-glyceraldehyde-3-phosphate-lyase, EC 4.1.2.13
   Sedoheptulose 1,7-bisphosphate <-> Dihydroxyacetone phosphate + D-Erythrose 4-phosphate  (cytosol)
   Genes: (BD89_RS06905 or BD89_RS29475) or BD89_RS10955 or WP_000440775.1

8. Transketolase, EC 2.2.1.1
   D-Erythrose 4-phosphate + D-xylulose 5-phosphate(2-) <-> D-Fructose 6-phosphate + Glyceraldehyde 3-phosphate  (cytosol)
   Genes: 1005415.3.3263_42.peg or 1005415.3.3767_42.peg

9. D-xylulose-5-phosphate:thiamin diphosphate glycolaldehydetransferase
   H+ + Thiamine diphosphate + D-xylulose 5-phosphate(2-) <-> alpha,beta-Dihydroxyethyl-ThDP + Glyceraldehyde 3-phosphate  (cytosol)
   Genes: WP_000006821.1

10. Transketolase, EC 2.2.1.1
   alpha-D-Ribose 5-phosphate + D-xylulose 5-phosphate(2-) <-> Glyceraldehyde 3-phosphate + Sedoheptulose 7-phosphate  (cytosol)
   Genes: 1005415.3.3263_42.peg or 1005415.3.3767_42.peg

11. ATPSedoheptulose 7-phosphate 1-phosphotransferase, EC 2.7.1.11
   ATP + Sedoheptulose 7-phosphate -> ADP + H+ + Sedoheptulose 1,7-bisphosphate  (cytosol)
   Genes: BD89_RS01855

12. Phosphogluconate Dehydrogenase, EC 1.1.1.351, 1.1.1.44
   6-Phospho-D-gluconate + NADP+ -> CO2 + NADPH + D-ribulose 5-phosphate(2-)  (cytosol)
   Genes: 1005415.3.2789_18.peg

13. Ribulose 5-Phosphate 3-Epimerase, EC 5.1.3.1
   D-ribulose 5-phosphate(2-) <-> D-xylulose 5-phosphate(2-)  (cytosol)
   Genes: WP_000816280.1 or BD89_RS04800

14. Ribose-5-Phosphate Isomerase, EC 5.3.1.6
   alpha-D-Ribose 5-phosphate <-> D-ribulose 5-phosphate(2-)  (cytosol)

15. Deoxyribokinase, EC 2.7.1.15
   ATP + 2-deoxy-D-ribose -> 2-deoxy-D-ribose 5-phosphate(2-) + ADP + H+  (cytosol)
   Genes: WP_001300603.1 or WP_000621641.1 or BD89_RS02625

16. 2-Deoxy-D-Ribose 1-Phosphate 1, 5-Phosphomutase Ec:5.4.2.7
   2-Deoxy-D-ribose 1-phosphate <-> 2-deoxy-D-ribose 5-phosphate(2-)  (cytosol)
   Genes: (BD89_RS23390 or WP_000816471.1) or BD89_RS00680

17. glucose 6-phosphate dehydrogenase
   D-Glucose 6-phosphate + NADP+ -> 6-phospho-D-glucono-1,5-lactone + H+ + NADPH  (cytosol)
   Genes: WP_000301737.1 or BD89_RS12585

18. 6-Phosphogluconolactonase, EC 3.1.1.31
   6-phospho-D-glucono-1,5-lactone + H2O -> 6-Phospho-D-gluconate + H+  (cytosol)
   Genes: 1005415.3.1011_32.peg

19. Glucose dehydrogenase (ubiquinone-8 as acceptor), periplasmatic
   D-glucose [periplasm] + H2O [periplasm] + Ubiquinone-8 [cytosol] -> D-gluconate [periplasm] + H+ [periplasm] + Ubiquinol-8 [cytosol]

20. ATP:Sedoheptulose 1-Phosphotransferase, EC 2.7.1.3
   Sedoheptulose + ATP <-> Sedoheptulose 1-phosphate + ADP + H+  (cytosol)
   Genes: BD89_RS01560

21. L-idonate 5-dehydrogenase, EC 1.1.1.264
   5-Dehydro-D-gluconate + H+ + NADH <-> L-Idonate + NAD+  (cytosol)

22. Phosphopentomutase, EC 5.4.2.-, 5.4.2.2, 5.4.2.7
   alpha-D-Ribose 1-phosphate <-> alpha-D-Ribose 5-phosphate  (cytosol)
   Genes: (WP_000816471.1 or BD89_RS23390) or (WP_000775783.1 or BD89_RS15135) or BD89_RS00680

23. Phosphoribosylpyrophosphate Synthetase, EC 2.7.6.1
   ATP + alpha-D-Ribose 5-phosphate <-> AMP + H+ + 5-Phospho-alpha-D-ribose 1-diphosphate  (cytosol)
   Genes: BD89_RS16045 or WP_001298109.1

24. Ribokinase, EC 2.7.1.15
   ATP + D-ribose -> ADP + H+ + alpha-D-Ribose 5-phosphate  (cytosol)
   Genes: WP_001300603.1 or WP_000621641.1 or BD89_RS02625

25. D-Ribulokinase, EC 2.7.1.47
   ATP + D-ribulose -> ADP + H+ + D-ribulose 5-phosphate(2-)  (cytosol)
   Genes: (WP_000951872.1 or BD89_RS22990) or (BD89_RS10920 or WP_001195634.1)

26. L-ribulokinase (L-ribulose), EC 2.7.1.16
   ATP + L-Ribulose -> ADP + H+ + L-Ribulose 5-phosphate  (cytosol)
   Genes: BD89_RS22990 or WP_000951872.1

27. Xylulokinase, EC 2.7.1.17
   ATP + D-xylulose -> ADP + H+ + D-xylulose 5-phosphate(2-)  (cytosol)
   Genes: BD89_RS03685

Genes: WP_001300603.1, WP_000621641.1, BD89_RS02625, BD89_RS23400, 1005415.3.2491_2.peg, BD89_RS06905, BD89_RS29475, BD89_RS10955, WP_000440775.1, WP_000301737.1, BD89_RS12585, 1005415.3.2789_18.peg, WP_000108330.1, BD89_RS04515, BD89_RS01560, BD89_RS01855, 1005415.3.1011_32.peg, WP_000816471.1, BD89_RS23390, WP_000775783.1, BD89_RS15135, BD89_RS00680, BD89_RS16045, WP_001298109.1, WP_000951872.1, BD89_RS22990, BD89_RS10920, WP_001195634.1, WP_000816280.1, BD89_RS04800, 1005415.3.227_41.peg, 1005415.3.3262_41.peg, WP_000006821.1, 1005415.3.3263_42.peg, 1005415.3.3767_42.peg, BD89_RS03685

Subsystem: Pentose phosphate pathway